Lysine biosynthesis in Acinetobacter baumannii strain 470.2668
Subsystem of iCN718 strain model 470.2668, a genome-scale metabolic model of Acinetobacter baumannii strain 470.2668. It holds 11 reactions and 14 genes.

1. Succinyldiaminopimelate transaminase (SDPTA), EC 2.6.1.17
   2-Oxoglutarate + N-Succinyl-LL-2,6-diaminoheptanedioate ⇌ L-Glutamate + N-Succinyl-2-L-amino-6-oxoheptanedioate  (cytosol)
   Genes: ABAYE2181

2. Succinyl-diaminopimelate desuccinylase (SDPDS), EC 3.5.1.18
   H2O + N-Succinyl-LL-2,6-diaminoheptanedioate → LL-2,6-Diaminoheptanedioate + Succinate  (cytosol)
   Genes: ABAYE0676

3. Diaminopimelate epimerase (DAPE), EC 5.1.1.7
   LL-2,6-Diaminoheptanedioate ⇌ Meso-2,6-Diaminoheptanedioate  (cytosol)
   Genes: ABAYE0861

4. Diaminopimelate decarboxylase (DAPDC), EC 4.1.1.20
   Meso-2,6-Diaminoheptanedioate + H+ → CO2 + L-Lysine  (cytosol)
   Genes: ABAYE0860

5. Lysyl-tRNA synthetase (LYSTRS), EC 6.1.1.6
   ATP C10H12N5O13P3 + L-Lysine + TRNA(Lys) → AMP C10H12N5O7P + L-Lysine-tRNA (Lys) + Diphosphate  (cytosol)
   Genes: ABAYE0854 or ABAYE2794

6. Dihydrodipicolinate synthase (DHDPS)
   L-Aspartate 4-semialdehyde + Pyruvate → 2,3-Dihydrodipicolinate + 2 H2O + H+  (cytosol)
   Genes: ABAYE0058 or ABAYE2388 or ABAYE2878 or ABAYE3671

7. Dihydrodipicolinate reductase (NADH) reversible (DHDPRx_r), EC 1.3.1.26
   2,3-Dihydrodipicolinate + H+ + NADH → NAD+ + 2,3,4,5-Tetrahydrodipicolinate  (cytosol)
   Genes: ABAYE0036

8. Tetrahydrodipicolinate succinylase (THDPS), EC 2.3.1.117
   H2O + Succinyl-CoA + 2,3,4,5-Tetrahydrodipicolinate → CoA + N-Succinyl-2-L-amino-6-oxoheptanedioate  (cytosol)
   Genes: ABAYE0923

9. Dihydrodipicolinate reductase (NADPH) (DHDPRy), EC 1.3.1.26
   2,3-Dihydrodipicolinate + H+ + NADPH → NADP+ + 2,3,4,5-Tetrahydrodipicolinate  (cytosol)
   Genes: ABAYE0036

10. Homoserine dehydrogenase  NADH   irreversible (HSDxi), EC 1.1.1.3
   L-Aspartate 4-semialdehyde + H+ + NADH ⇌ L-Homoserine + NAD+  (cytosol)
   Genes: ABAYE1937 or ABAYE3530

11. Homoserine dehydrogenase (NADPH) (HSDy), EC 1.1.1.3
   L-Homoserine + NADP+ ⇌ L-Aspartate 4-semialdehyde + H+ + NADPH  (cytosol)
   Genes: ABAYE1937 or ABAYE3530